One subsystem of iPC815 (BioModels BIOMD0000001082), a genome-scale metabolic model of an unnamed organism: 2 reactions and 2 genes.
The model assigns no subsystems; reactions are grouped by the KEGG pathway of their KEGG reaction, so a group may be only a fragment of its pathway.

1. Glucose-1-phosphate thymidylyltransferase, EC 2.7.7.24
   DTTP + D-Glucose 1-phosphate + H+ → DTDPglucose + Diphosphate  (cytosol)
   Genes: rffH [YPO3861]
   Rhea 15226, 15227; KEGG R02328; MetaNetX MNXR99846

2. DTDPglucose 4,6-dehydratase, EC 4.2.1.46
   DTDPglucose → DTDP-4-dehydro-6-deoxy-D-glucose + H2O  (cytosol)
   Genes: rffG [YPO3862]
   Rhea 17221, 17222; KEGG R06513; MetaNetX MNXR104761

Subsystem: Polyketide sugar unit biosynthesis